Transport reactions in Homo sapiens (part 14 of 21)
Subsystem of blankName (saracardoso/Metabolic_Models), a genome-scale metabolic model of Homo sapiens. It holds 4034 reactions and 586 genes.

2666. Vesicular Transport (MAR02290)
   ATP [peroxisome] + H2O [peroxisome] + taurocholate [peroxisome] -> ADP [peroxisome] + H+ [peroxisome] + Pi [peroxisome] + taurocholate [extracellular]
   Evidence: PMID 12663868, 14716480, 15209530, 15297262, 1599411, 17416343, 9068608

2667. Vesicular Transport (MAR02298)
   ATP [peroxisome] + H2O [peroxisome] + taurochenodeoxycholate [peroxisome] -> ADP [peroxisome] + H+ [peroxisome] + Pi [peroxisome] + taurochenodeoxycholate [extracellular]
   Evidence: PMID 15297262, 17416343

2668. Vesicular Transport (MAR02316), EC 3.1.1.13
   gamma-linolenate [lysosome] -> gamma-linolenate [endoplasmic reticulum]
   Evidence: PMID 11023036, 12739169, 12856180, 12883891, 1554704, 18021224, 4553030, 793184, 8725559, 8781017 Closed in the default model.

2669. Vesicular Transport (MAR02318), EC 3.1.1.13
   oleate [lysosome] -> oleate [endoplasmic reticulum]
   Evidence: PMID 11023036, 12739169, 12856180, 12883891, 1554704, 18021224, 4553030, 793184, 8725559, 8781017 Closed in the default model.

2670. Vesicular Transport (MAR02320), EC 3.1.1.13
   palmitolate [lysosome] -> palmitolate [endoplasmic reticulum]
   Evidence: PMID 11023036, 12739169, 12856180, 12883891, 1554704, 18021224, 4553030, 793184, 8725559, 8781017

2671. Vesicular Transport (MAR02333)
   linolenate [lysosome] -> linolenate [endoplasmic reticulum]
   Evidence: PMID 11023036, 12739169, 12856180, 12883891, 1554704, 18021224, 4553030, 793184, 8725559, 8781017

2672. Vesicular Transport (MAR02335)
   dihomo-gamma-linolenate [lysosome] -> dihomo-gamma-linolenate [endoplasmic reticulum]
   Evidence: PMID 11023036, 12739169, 12856180, 12883891, 1554704, 18021224, 4553030, 793184, 8725559, 8781017

2673. Free Diffusion (MAR02346), EC 4.2.1.1
   formaldehyde [extracellular] <-> formaldehyde [cytosol]
   Evidence: PMID 10938543, 11493685, 12713833, 12747791, 14640555, 17259996, 17504134, 17826101, 7011879, 7672338

2674. MAR08532
   formaldehyde [cytosol] -> formaldehyde [mitochondria] Closed in the default model.

2675. MAR03867
   formaldehyde [cytosol] -> formaldehyde [peroxisome] Closed in the default model.

2676. MAR08531
   formaldehyde [cytosol] -> formaldehyde [lysosome] Closed in the default model.

2677. Facilitated Diffusion (MAR02351), EC 4.2.1.1
   Pi [cytosol] -> Pi [extracellular]
   Evidence: PMID 10938543, 11493685, 12713833, 12747791, 14640555, 17259996, 17504134, 17826101, 7011879, 7672338 Closed in the default model.

2678. Postulated Transport Reaction (MAR02379), EC 2.3.1.86
   palmitoleoyl-CoA [cytosol] <-> palmitoleoyl-CoA [mitochondria]

2679. Utilized Transport (MAR02479)
   gamma-linolenoyl-CoA [cytosol] <-> gamma-linolenoyl-CoA [endoplasmic reticulum]
   Evidence: PMID 10049700, 10574970, 11389679, 11557028, 11564694, 12824232, 12930836, 14574404, 16288981, 911815

2680. Utilized Transport (MAR02481)
   dihomo-gamma-linolenoyl-CoA [cytosol] <-> dihomo-gamma-linolenoyl-CoA [endoplasmic reticulum]
   Evidence: PMID 10049700, 10574970, 11389679, 11557028, 11564694, 12824232, 12930836, 14574404, 16288981, 911815

2681. Phosphate Transport In/Out via Na+ Symporter (MAR04411)
   1.5 Na+ [extracellular] + Pi [extracellular] <-> 1.5 Na+ [cytosol] + Pi [cytosol]
   Genes: SLC20A1 or SLC20A2
   Evidence: PMID 12759754

2682. Transport of Acetylcarnitine from Peroxisomes to Cytosol (MAR04645)
   O-acetylcarnitine [peroxisome] <-> O-acetylcarnitine [cytosol]
   Genes: SLC25A20
   Evidence: PMID 11257506

2683. O-Acetylcarnintine Transport into Mitochondria via Diffusion (MAR00060), EC 3.1.3.2
   O-acetylcarnitine [cytosol] <-> O-acetylcarnitine [mitochondria]
   Genes: SLC25A20
   Evidence: PMID 14598172, 977593

2684. Transport of O-Acetylcarnitine (MAR09912)
   Na+ [cytosol] + O-acetylcarnitine [cytosol] <-> Na+ [extracellular] + O-acetylcarnitine [extracellular]
   Genes: SLC22A5

2685. Transport of Acetyl Carnitine (MAR11250)
   O-acetylcarnitine [extracellular] -> O-acetylcarnitine [cytosol] Closed in the default model.

2686. Transport of Dimethylnonanoylcarnitine from Peroxisomes to Cytosol (MAR04782)
   4,8-dimethylnonanoylcarnitine [peroxisome] <-> 4,8-dimethylnonanoylcarnitine [cytosol]
   Genes: SLC25A20

2687. Transport of Docosapentenoylcoa into Peroxisomes. (MAR04793)
   (4Z,7Z,10Z,13Z,16Z)-docosapentaenoyl-CoA [cytosol] + ATP [cytosol] + H2O [cytosol] -> (4Z,7Z,10Z,13Z,16Z)-docosapentaenoyl-CoA [peroxisome] + ADP [cytosol] + H+ [cytosol] + Pi [cytosol]
   Genes: ABCD1 and ABCD2
   Evidence: PMID 18854420

2688. Transport of 13-Docosenoylcoa into Peroxisomes (MAR04803)
   ATP [cytosol] + H2O [cytosol] + 13-Docosenoyl Coenzyme A [cytosol] -> ADP [cytosol] + H+ [cytosol] + Pi [cytosol] + 13-Docosenoyl Coenzyme A [peroxisome]
   Genes: ABCD1 and ABCD2
   Evidence: PMID 18854420

2689. Transport of Behenoylcoa into Peroxisomes (MAR04811)
   ATP [cytosol] + docosanoyl-CoA [cytosol] + H2O [cytosol] -> ADP [cytosol] + docosanoyl-CoA [peroxisome] + H+ [cytosol] + Pi [cytosol]
   Genes: ABCD1 and ABCD2
   Evidence: PMID 18854420

2690. Transport of Nervonylcoa into Peroxisomes (MAR06597)
   (15Z)-tetracosenoyl-CoA [cytosol] + ATP [cytosol] + H2O [cytosol] -> (15Z)-tetracosenoyl-CoA [peroxisome] + ADP [cytosol] + H+ [cytosol] + Pi [cytosol]
   Genes: ABCD1 and ABCD2
   Evidence: PMID 18854420

2691. Transport of Phytanoylcoa from Cytosol to Peroxisomes. (MAR06779)
   ATP [cytosol] + H2O [cytosol] + phytanoyl-CoA [cytosol] -> ADP [cytosol] + H+ [cytosol] + phytanoyl-CoA [peroxisome] + Pi [cytosol]
   Genes: ABCD3
   Evidence: PMID 11356164

2692. Transport of Stearidonylcoa into Peroxisomes. (MAR06816)
   (6Z,9Z,12Z,15Z)-octadecatetraenoyl-CoA [cytosol] + ATP [cytosol] + H2O [cytosol] -> ADP [cytosol] + H+ [cytosol] + Pi [cytosol] + (6Z,9Z,12Z,15Z)-octadecatetraenoyl-CoA [peroxisome]
   Genes: ABCD1

2693. Transport of Alanylalanine by the Apical Pept1 Amino Acid Transporters (MAR06862)
   H+ [extracellular] + D-alanyl-D-alanine [extracellular] -> H+ [cytosol] + D-alanyl-D-alanine [cytosol]
   Genes: SLC15A1
   Evidence: PMID 7858848, 14965252, 14977407, 10330047 Closed in the default model.

2694. Transport of L-Carnosine by the Apical Pept1 Amino Acid Transporters (MAR06871)
   H+ [extracellular] + carnosine [extracellular] -> carnosine [cytosol] + H+ [cytosol]
   Genes: SLC15A1
   Evidence: PMID 7858848, 14965252, 14977407, 10330047 Closed in the default model.

2695. Transport of Carnosine (MAR09821)
   carnosine [extracellular] <-> carnosine [cytosol]

2696. Transport of Glycyl-Glycine by the Apical Pept1 Amino Acid Transporters (MAR06899)
   Glycyl-Glycine [extracellular] -> Glycyl-Glycine [cytosol]
   Genes: SLC15A1
   Evidence: PMID 7858848, 14965252, 14977407, 10330047 Closed in the default model.

2697. Hydrolysis of Glycylycine for Uptake (MAR06898)
   H2O + Glycyl-Glycine -> 2 glycine  (cytosol)
   Genes: CNDP2 or CNDP1
   Evidence: PMID 6993048, 4652039, 4919261, 20178671, 12473676 Closed in the default model.

2698. Transport of Glycylphenylalanine by the Apical Pept1 Amino Acid Transporters (MAR06900)
   H+ [extracellular] + Glycyl-Phenylalanine [extracellular] -> H+ [cytosol] + Glycyl-Phenylalanine [cytosol]
   Genes: SLC15A1
   Evidence: PMID 7858848, 14965252, 14977407, 10330047 Closed in the default model.

2699. Transport of Glycylsarcosine by the Apical Pept1 Amino Acid Transporters (MAR06917)
   H+ [extracellular] + Glycylsarcosine [extracellular] -> H+ [cytosol] + Glycylsarcosine [cytosol]
   Genes: SLC15A1
   Evidence: PMID 7858848, 14965252, 14977407, 10330047

2700. Transport of L-Histidine by Hpt3 Or Hpt4 Peptide Transporters (MAR07101)
   H+ [lysosome] + histidine [lysosome] -> H+ [cytosol] + histidine [cytosol]
   Genes: SLC15A3 or SLC15A4
   Evidence: PMID 16289537, 12905028, 17681807

2701. Transport of Leucylglycine by the Apical Pept1 Amino Acid Transporters (MAR07148)
   H+ [extracellular] + Leucyl-Glycine [extracellular] -> H+ [cytosol] + Leucyl-Glycine [cytosol]
   Genes: SLC15A1
   Evidence: PMID 7858848, 14965252, 14977407, 10330047 Closed in the default model.

2702. Hydrolysis of Leucylglycine (MAR08979)
   H2O + Leucyl-Glycine -> glycine + leucine  (cytosol) Closed in the default model.

2703. Efflux of Alpha-Tocopherol into the Lyphatics in Chylomicrons (MAR07658)
   alpha-tocopherol [cytosol] + ATP [cytosol] + H2O [cytosol] -> ADP [cytosol] + alpha-tocopherol [extracellular] + H+ [cytosol] + Pi [cytosol]
   Genes: ABCA1
   Evidence: PMID 15213020, 17320165

2704. Transport of 3Aib_D into Mitochondria (MAR07751)
   D-3-amino-isobutanoate [cytosol] <-> D-3-amino-isobutanoate [mitochondria]

2705. Diffusion of S-Adenosyl-L-Homocysteine (MAR07805)
   SAH [mitochondria] <-> SAH [cytosol]
   Evidence: PMID 8283303

2706. Transport of Q10 (MAR07819)
   ubiquinone [extracellular] <-> ubiquinone [cytosol]

2707. Transport of dATP into Mitochondria (MAR07821)
   dATP [cytosol] -> dATP [mitochondria]
   Evidence: PMID 16816105, 17403938 Closed in the default model.

2708. Transport of dCTP into Mitochondria (MAR07823)
   dCTP [cytosol] -> dCTP [mitochondria]
   Evidence: PMID 16816105, 17403938 Closed in the default model.

2709. Transport of dGTP into Mitochondria (MAR07926)
   dGTP [cytosol] -> dGTP [mitochondria]
   Evidence: PMID 16816105, 17403938 Closed in the default model.

2710. Transport of Dihydroxyacetone Phosphate into Cytosol (MAR08111)
   DHAP [mitochondria] -> DHAP [cytosol]

2711. MAR04393
   DHAP [cytosol] <-> DHAP [peroxisome]
   Evidence: PMID 17045662

2712. Transport of dTTP into Mitochondria (MAR08301)
   dTTP [cytosol] -> dTTP [mitochondria]
   Evidence: PMID 16816105, 17403938 Closed in the default model.

2713. Acid Phosphatase (FMN), Extracellular (MAR08969)
   H2O + FMN -> Pi + riboflavin  (extracellular)
   Genes: ACP1 or ALPI Closed in the default model.

2714. MAR06505
   riboflavin [cytosol] <-> riboflavin [extracellular]

2715. MAR08730
   ATP [cytosol] + H2O [cytosol] + riboflavin [extracellular] -> ADP [cytosol] + H+ [cytosol] + Pi [cytosol] + riboflavin [cytosol]
   Genes: SLC52A3 Closed in the default model.

2716. Secretion of Riboflavin (MAR09910)
   ATP [cytosol] + H2O [cytosol] + riboflavin [cytosol] -> ADP [cytosol] + H+ [cytosol] + Pi [cytosol] + riboflavin [extracellular]
   Genes: SLC52A1 or SLC52A2
   Evidence: PMID 21854757, 20463145 Closed in the default model.

2717. K Transport (MAR08976)
   H+ [cytosol] + K+ [extracellular] -> H+ [extracellular] + K+ [cytosol] Closed in the default model.

2718. Transport Reaction for Malate (MAR08980)
   malate [peroxisome] -> malate [cytosol]
   Evidence: PMID 17173541 Closed in the default model.

2719. Transport of NAD into Mitochondria (MAR08982)
   NAD+ [cytosol] -> NAD+ [mitochondria] Closed in the default model.

2720. (R)-Pantetheine Amidohydrolase (MAR08986)
   H2O + pantetheine -> pantothenate + cysteamine  (extracellular) Closed in the default model.

2721. Cysteamine:Oxygen Oxidoreductase, Extracellular (MAR07817)
   O2 + cysteamine -> H+ + hypotaurine  (extracellular) Closed in the default model.

2722. MAR04721
   Na+ [extracellular] + pantothenate [extracellular] -> Na+ [cytosol] + pantothenate [cytosol]
   Genes: SLC5A6
   Evidence: PMID 10334869, 12603856, 17024033, 9516450

2723. Release of Pantothenate (MAR07191)
   pantothenate [cytosol] -> pantothenate [extracellular]
   Evidence: PMID 21749321

2724. MAR08930
   ATP [cytosol] + H2O [cytosol] + 2 Na+ [extracellular] + pantothenate [extracellular] -> ADP [cytosol] + H+ [cytosol] + 2 Na+ [cytosol] + pantothenate [cytosol] + Pi [cytosol]
   Genes: SLC5A6

2725. MAR09607
   2 Na+ [extracellular] + pantothenate [extracellular] -> 2 Na+ [cytosol] + pantothenate [cytosol]
   Genes: SLC5A6

2726. Pantothenate Sodium Symporter Ii (MAR01636)
   ATP [cytosol] + H2O [cytosol] + Na+ [extracellular] + pantothenate [extracellular] -> ADP [cytosol] + H+ [cytosol] + Na+ [cytosol] + pantothenate [cytosol] + Pi [cytosol]
   Genes: SLC5A6
   Evidence: PMID 10329687, 10334869, 12646417, 15561972, 9516450

2727. Transport of (R)-Pantothenate (MAR09057)
   pantothenate [extracellular] -> pantothenate [cytosol] Closed in the default model.

2728. Diphopshate Transporter, Mitochondrial (MAR08987)
   PPi [cytosol] <-> PPi [mitochondria]

2729. Phosphopantetheine Adenylyltransferase, Extracellular (MAR08990)
   ATP + H+ + phosphopantetheine -> PPi + dephospho-CoA  (extracellular) Closed in the default model.

2730. Transport of Ubiquinol into Lymph (MAR08991)
   ubiquinol [cytosol] <-> ubiquinol [extracellular]
   Evidence: PMID 17482886

2731. Secretion of Sulfocysteine into Extracellular Space (MAR08994)
   S-Sulfo-L-Cysteine [cytosol] -> S-Sulfo-L-Cysteine [extracellular]
   Evidence: PMID 2621485 Closed in the default model.

2732. Transport of Ubiquinol into Cytosol (MAR08997)
   ubiquinol [mitochondria] <-> ubiquinol [cytosol]

2733. Transport of Ubiquinone into Mitochondria (MAR08998)
   ubiquinone [cytosol] -> ubiquinone [mitochondria] Closed in the default model.

2734. Transport of 3- (4-Hydroxyphenyl)Pyruvate (MAR08999)
   4-hydroxyphenylpyruvate [extracellular] <-> 4-hydroxyphenylpyruvate [cytosol]

2735. MAR06781
   4-hydroxyphenylpyruvate [cytosol] + H+ [cytosol] -> 4-hydroxyphenylpyruvate [mitochondria] + H+ [mitochondria] Closed in the default model.

2736. Transport of 3-Methyl-2-Oxobutanoate (MAR09000)
   3-methyl-2-oxobutyrate [extracellular] <-> 3-methyl-2-oxobutyrate [cytosol]

2737. MAR03746
   3-methyl-2-oxobutyrate [cytosol] <-> 3-methyl-2-oxobutyrate [mitochondria]

2738. 3-Methyl-2-Oxobutanoate Mitochondrial Transport via Proton Symport (MAR00045)
   3-methyl-2-oxobutyrate [cytosol] + H+ [cytosol] -> 3-methyl-2-oxobutyrate [mitochondria] + H+ [mitochondria]
   Evidence: PMID 8428987 Closed in the default model.

2739. Transport of 3-Methyl-2-Oxopentanoate (MAR09001)
   2-oxo-3-methylvalerate [extracellular] <-> 2-oxo-3-methylvalerate [cytosol]

2740. MAR08093
   2-oxo-3-methylvalerate [cytosol] + H+ [cytosol] -> 2-oxo-3-methylvalerate [mitochondria] + H+ [mitochondria]

2741. Transport of 4-Methyl-2-Oxopentanoate (MAR09003)
   4-methyl-2-oxopentanoate [extracellular] <-> 4-methyl-2-oxopentanoate [cytosol]

2742. MAR08099
   4-methyl-2-oxopentanoate [cytosol] + H+ [cytosol] -> 4-methyl-2-oxopentanoate [mitochondria] + H+ [mitochondria]

2743. Transport of 5-S-Methyl-5-Thioadenosine (MAR09004)
   5-methylthioadenosine [extracellular] <-> 5-methylthioadenosine [cytosol]

2744. Transport of 5-Oxoprolinate (MAR09005)
   2 Na+ [extracellular] + 5-oxoproline [extracellular] <-> 5-oxoproline [cytosol] + 2 Na+ [cytosol]

2745. Transport of S-Adenosyl-L-Homocysteine (MAR09006)
   SAH [extracellular] -> SAH [cytosol] Closed in the default model.

2746. Transport of 5-Amino-1- (5-Phospho-D-Ribosyl)Imidazole-4-Carboxamide (MAR09007), EC 1.1.1.44
   AICAR [extracellular] -> AICAR [cytosol] Closed in the default model.

2747. Transport of Anthranilate (MAR09008)
   anthranilate [extracellular] <-> anthranilate [cytosol]

2748. Transport of N-Carbamoyl-L-Aspartate (MAR09009)
   N-carbamoyl-L-aspartate [extracellular] -> N-carbamoyl-L-aspartate [cytosol] Closed in the default model.

2749. Transport of Glyceraldehyde (MAR09060)
   Na+ [extracellular] + glyceraldehyde [extracellular] <-> glyceraldehyde [cytosol] + Na+ [cytosol]

2750. Transport of 3-Ureidopropionate (MAR09526)
   H+ [extracellular] + 3-ureidopropionate [extracellular] -> 3-ureidopropionate [cytosol] + H+ [cytosol] Closed in the default model.

2751. Transport of 3-Ureidopropionate (MAR09533)
   3-ureidopropionate [extracellular] -> 3-ureidopropionate [cytosol] Closed in the default model.

2752. Transport of 3-Hydroxyanthranilate (MAR09723)
   3-hydroxyanthranilate [extracellular] <-> 3-hydroxyanthranilate [cytosol]

2753. Transport of 2-Phospho-D-Glycerate (MAR09820)
   2-phospho-D-glycerate [extracellular] <-> 2-phospho-D-glycerate [cytosol]

2754. Transport of Choline Phosphate (MAR09822)
   phosphocholine [extracellular] <-> phosphocholine [cytosol]

2755. MAR08244
   phosphocholine [cytosol] <-> phosphocholine [lysosome]

2756. MAR08243
   phosphocholine [cytosol] <-> phosphocholine [Golgi apparatus]

2757. Choline Phosphate Intracellular Transport (MAR12097)
   phosphocholine [cytosol] <-> phosphocholine [nucleus]

2758. Transport of Cystine (MAR09823)
   L-cystathionine [extracellular] <-> L-cystathionine [cytosol]

2759. Transport of dCMP (MAR09824)
   dCMP [extracellular] -> dCMP [cytosol] Closed in the default model.

2760. DCMPtm (MAR13075)
   dCMP [mitochondria] <-> dCMP [cytosol]

2761. Transport of Dihydroxyacetone Phosphate (MAR09825)
   DHAP [extracellular] -> DHAP [cytosol] Closed in the default model.

2762. Transport of Dimethylglycine (MAR09826)
   dimethylglycine [extracellular] <-> dimethylglycine [cytosol]

2763. MAR08438
   dimethylglycine [cytosol] -> dimethylglycine [mitochondria] Closed in the default model.

2764. Transport of Fumarate (MAR09828)
   fumarate [extracellular] <-> fumarate [cytosol]

2765. MAR03971
   fumarate [cytosol] + Pi [mitochondria] -> fumarate [mitochondria] + Pi [cytosol]
   Genes: SLC25A10

2766. Transport of Glycerophosphocholine (MAR09829)
   sn-glycerol-3-PC [extracellular] <-> sn-glycerol-3-PC [cytosol]

2767. Transport of D-Glucuronate (MAR09830)
   glucuronate [extracellular] <-> glucuronate [cytosol]

2768. MAR08887
   glucuronate [cytosol] + H+ [cytosol] <-> glucuronate [lysosome] + H+ [lysosome]
   Genes: SLC17A5

2769. MAR08886
   glucuronate [cytosol] -> glucuronate [endoplasmic reticulum] Closed in the default model.

2770. Transport of Xanthine (MAR09833)
   xanthine [extracellular] <-> xanthine [cytosol]

2771. MAR04647
   xanthine [cytosol] -> xanthine [peroxisome] Closed in the default model.

2772. Transport of XMP (MAR09834)
   xanthosine-5-phosphate [extracellular] -> xanthosine-5-phosphate [cytosol] Closed in the default model.

2773. Transport of Xanthosine (MAR09835)
   xanthosine [extracellular] <-> xanthosine [cytosol]

2774. Transport of 3-Phospho-D-Glycerate (MAR09836)
   3-phospho-D-glycerate [extracellular] <-> 3-phospho-D-glycerate [cytosol]

2775. MAR04367
   3-phospho-D-glycerate [cytosol] <-> 3-phospho-D-glycerate [mitochondria]
   Evidence: PMID 4358819

2776. Transport of UDP-Glucuronate (MAR09837)
   UDP-glucuronate [extracellular] -> UDP-glucuronate [cytosol] Closed in the default model.

2777. MAR07568, EC 2.4.1.212
   UDP-glucuronate [cytosol] + UDP-N-acetylglucosamine [cytosol] -> 2 H+ [cytosol] + hyaluronan biosynthesis, precursor 1 [extracellular] + 2 UDP [cytosol]
   Genes: HAS3 or HAS1 or HAS2 Closed in the default model.

2778. MAR07569, EC 2.4.1.212
   hyaluronan biosynthesis, precursor 1 [extracellular] + UDP-glucuronate [cytosol] + UDP-N-acetylglucosamine [cytosol] -> 2 H+ [cytosol] + hyaluronate [extracellular] + 2 UDP [cytosol]
   Genes: HAS3 or HAS1 or HAS2 Closed in the default model.

2779. MAR07570
   hyaluronate [extracellular] -> hyaluronate [lysosome]

2780. MAR04123
   UDP-glucuronate [cytosol] -> UDP-glucuronate [endoplasmic reticulum]
   Evidence: PMID 16611737, 18307097 Closed in the default model.

2781. Transport of IMP (MAR09838)
   IMP [extracellular] <-> IMP [cytosol]

2782. Transport of Glycerophosphoric Acid (MAR09839)
   sn-glycerol-3-phosphate [extracellular] <-> sn-glycerol-3-phosphate [cytosol]

2783. MAR06389
   Pi [mitochondria] + sn-glycerol-3-phosphate [cytosol] -> Pi [cytosol] + sn-glycerol-3-phosphate [mitochondria]
   Genes: SLC37A1
   Evidence: PMID 12811562

2784. MAR08891
   sn-glycerol-3-phosphate [cytosol] -> sn-glycerol-3-phosphate [mitochondria] Closed in the default model.

2785. MAR05414
   sn-glycerol-3-phosphate [cytosol] <-> sn-glycerol-3-phosphate [peroxisome]
   Evidence: PMID 17045662

2786. Formation of Glycerol-3-Phosphate (MAR09958), EC 3.1.1.4
   Glycerol 2-Phosphate <-> sn-glycerol-3-phosphate  (cytosol)
   Evidence: PMID 182119, 3829393

2787. Transport of Nicotinate D-Ribonucleotide (MAR09840)
   nicotinate ribonucleotide [extracellular] -> nicotinate ribonucleotide [cytosol] Closed in the default model.

2788. MAR04275
   nicotinate ribonucleotide [cytosol] -> nicotinate ribonucleotide [nucleus] Closed in the default model.

2789. Transport of Orotidylic Acid (MAR09841)
   orotidine-5-phosphate [extracellular] -> orotidine-5-phosphate [cytosol] Closed in the default model.

2790. Heme Transport by ABCg2 (MAR09899)
   ATP [cytosol] + H2O [cytosol] + heme [cytosol] -> ADP [cytosol] + H+ [cytosol] + heme [extracellular] + Pi [cytosol]
   Genes: ABCG2 Closed in the default model.

2791. Transport of L-Arginosuccinic Acid (MAR09911)
   argininosuccinate [cytosol] -> argininosuccinate [extracellular]

2792. Transport of Azelaic Acid (C08261, Azelate), Extracellular (MAR09929)
   azelaic acid [cytosol] <-> azelaic acid [extracellular]

2793. Secretion of 3-Methyl-Thio-Propionate (MAR09955), EC 3.1.1.3
   3-Methyl-Thio-Propionate [cytosol] -> 3-Methyl-Thio-Propionate [extracellular]
   Evidence: PMID 3899101, 3085650, 1770796, 3689352 Closed in the default model.

2794. Transport of Phenyl Lactate (MAR09960), EC 3.1.1.4
   H+ [cytosol] + Phenyllactate [cytosol] -> H+ [extracellular] + Phenyllactate [extracellular] Closed in the default model.

2795. Transport of 21-Hydroxypregnenolone, Active Transport (MAR09965), EC 3.1.1.4
   21-hydroxypregnenolone [cytosol] + ATP [cytosol] + H2O [cytosol] -> ADP [cytosol] + H+ [cytosol] + Pi [cytosol] + 21-hydroxypregnenolone [extracellular] Closed in the default model.

2796. Transport of 21-Hydroxypregnenolone, Diffusion (MAR09966), EC 3.1.1.4
   21-hydroxypregnenolone [cytosol] -> 21-hydroxypregnenolone [extracellular] Closed in the default model.

2797. Transport of 3- (4-Hydroxyphenyl)Lactate (MAR09968), EC 3.1.1.4
   4-hydroxyphenyllactate [cytosol] + H+ [cytosol] <-> H+ [extracellular] + 4-hydroxyphenyllactate [extracellular]

2798. Transport of 3- (3-Hydroxy-Phenyl)Propionate Hydroxy Derivative Glucuronide into Urine (MAR09970), EC 3.1.1.4
   3-(3-Hydroxy-Phenyl)Propionate Hydroxy Derivative Glucuronide [cytosol] <-> 3-(3-Hydroxy-Phenyl)Propionate Hydroxy Derivative Glucuronide [extracellular]
   Evidence: PMID 11375750

2799. Transpot of 3-Hydroxypropionate (MAR09972), EC 3.1.1.4
   hydracrylate [cytosol] <-> hydracrylate [extracellular]

2800. Transport of 3-Methoxytyramine, Diffusion (MAR09976), EC 3.1.1.4
   3-methoxytyramine [cytosol] -> 3-methoxytyramine [extracellular] Closed in the default model.

2801. Transport of 3-Ureidoisobutyrate, Diffusion (MAR09977), EC 3.1.1.4
   3-ureidoisobutyrate [cytosol] -> 3-ureidoisobutyrate [extracellular] Closed in the default model.

2802. Diffusion of 4-Acetamidobutanoate (MAR09978), EC 3.1.1.4
   4-acetamidobutanoate [extracellular] <-> 4-acetamidobutanoate [cytosol]

2803. Transport of 4- (Trimethylammonio)Butanoate, Sodium Symport (MAR09979), EC 3.1.1.4
   gamma-butyrobetaine [cytosol] + Na+ [cytosol] <-> Na+ [extracellular] + gamma-butyrobetaine [extracellular]

2804. Transport of 4- (Trimethylammonio)Butanoate, Proton Symport (MAR09980), EC 3.1.1.4
   gamma-butyrobetaine [cytosol] + H+ [cytosol] -> H+ [extracellular] + gamma-butyrobetaine [extracellular] Closed in the default model.

2805. Transport of 5, 6-Dihydrouracil, Sodium Symport (MAR09983), EC 3.1.1.4
   5,6-Dihydrouracil [cytosol] + Na+ [cytosol] <-> Na+ [extracellular] + 5,6-Dihydrouracil [extracellular]

2806. Transport of 5, 6-Dihydrouracil, Diffusion (MAR09984), EC 3.1.1.4
   5,6-Dihydrouracil [cytosol] -> 5,6-Dihydrouracil [extracellular] Closed in the default model.

2807. Transport of 5(S)-HPETE, Active Transport (MAR09986), EC 3.1.1.4
   5(S)-HPETE [cytosol] + ATP [cytosol] + H2O [cytosol] -> ADP [cytosol] + H+ [cytosol] + Pi [cytosol] + 5(S)-HPETE [extracellular]
   Evidence: PMID 9831619, 5555776, 23104810 Closed in the default model.

2808. Transport of 5(S)-HPETE, Diffusion (MAR09987), EC 3.1.1.4
   5(S)-HPETE [cytosol] <-> 5(S)-HPETE [extracellular]

2809. D-Arabitol Transport via Diffusion (MAR09990), EC 3.1.1.4
   D-Arabitol [extracellular] -> D-Arabitol [cytosol] Closed in the default model.

2810. D-Arabitol Transport in via Proton Symporter (MAR09991), EC 3.1.1.4
   H+ [extracellular] + D-Arabitol [extracellular] <-> H+ [cytosol] + D-Arabitol [cytosol]

2811. Transport of N-Acetyl-L-Glutamate, Diffusion (MAR09993), EC 3.1.1.4
   N-acetyl-L-glutamate [cytosol] -> N-acetyl-L-glutamate [extracellular] Closed in the default model.

2812. Intra-Cellular Transport of Acetyl-Glycine (MAR09994), EC 3.1.1.4
   Acetyl-Glycine [mitochondria] <-> Acetyl-Glycine [cytosol]
   Evidence: PMID 24816252

2813. Extracellular Transport of Acetyl-Glycine (MAR09995), EC 3.1.1.4
   Acetyl-Glycine [cytosol] <-> Acetyl-Glycine [extracellular]
   Evidence: PMID 24816252

2814. Intracellular Transport of Acetyl-Lysine (MAR09997), EC 3.1.1.4
   Acetyl-L-Lysine [mitochondria] -> Acetyl-L-Lysine [cytosol] Closed in the default model.

2815. Transport of Acetyl-Lysine, Extracellular (MAR09996), EC 3.1.1.4
   Acetyl-L-Lysine [cytosol] -> Acetyl-L-Lysine [extracellular] Closed in the default model.

2816. Diffusion of N(2)-Acetyl-L-Ornithine (MAR09998), EC 3.1.1.4
   N-acetylornithine [cytosol] <-> N-acetylornithine [extracellular]

2817. Intra-Cellular Transport of Acetyl-Threonine (MAR09999), EC 3.1.1.4
   Acetyl-Threonine [mitochondria] -> Acetyl-Threonine [cytosol]
   Evidence: PMID 24816252 Closed in the default model.

2818. Extracellular Transport of Acetyl-Threonine (MAR10000), EC 3.1.1.4
   Acetyl-Threonine [cytosol] -> Acetyl-Threonine [extracellular]
   Evidence: PMID 24816252 Closed in the default model.

2819. Transport of Adipic Acid, Diffusion (MAR10001), EC 3.1.1.4
   Adipic Acid [cytosol] <-> Adipic Acid [extracellular]
   Evidence: PMID 20086080, 16829065, 19801636, 10446294

2820. Secretion of 2-Hydroxyadipic Acid (MAR10002), EC 3.1.1.4
   2-Hydroxyadipic Acid [cytosol] -> 2-Hydroxyadipic Acid [extracellular] Closed in the default model.

2821. Transport of Allantoin (MAR10003), EC 3.1.1.4
   allantoin [cytosol] <-> allantoin [extracellular]

2822. Transport of S-Adenosyl-L-Methionine, Paracellular Transport (MAR10004), EC 3.1.1.4
   SAM [cytosol] -> SAM [extracellular]
   Evidence: PMID 15901349 Closed in the default model.

2823. Secretion of 19-Hydroxyandrost-4-Ene-3, 17-Dione (MAR10005), EC 3.1.2.2
   19-Hydroxyandrost-4-Ene-3,17-Dione [cytosol] -> 19-Hydroxyandrost-4-Ene-3,17-Dione [extracellular] Closed in the default model.

2824. Transport of Biliverdin (MAR10006), EC 3.1.2.2
   biliverdin [cytosol] + Na+ [cytosol] <-> Na+ [extracellular] + biliverdin [extracellular]

2825. (S)-2-Aminobutanoate (MAR10007), EC 3.1.2.2
   (S)-2-aminobutanoate [cytosol] <-> (S)-2-aminobutanoate [extracellular]

2826. Transport of N-Acetylmethionine, Extracellular (MAR10008), EC 3.1.4.2
   Na+ [cytosol] + N-acetylmethionine [cytosol] -> Na+ [extracellular] + N-acetylmethionine [extracellular]
   Genes: SLC13A3
   Evidence: PMID 15337171, 21554324 Closed in the default model.

2827. Transport of N-Acetylmethionine, Intracellular (MAR10009), EC 3.5.1.17
   N-acetylmethionine [cytosol] -> N-acetylmethionine [mitochondria]
   Evidence: PMID 15337171, 21554324 Closed in the default model.

2828. Transport of Lithocholate, Intracellular (MAR10012)
   lithocholate [endoplasmic reticulum] -> lithocholate [cytosol] Closed in the default model.

2829. Transport of Lithocholate, Intracellular (MAR10013)
   lithocholate [peroxisome] -> lithocholate [cytosol] Closed in the default model.

2830. Transport of Deoxycholate (MAR10014)
   3alpha,12alpha-dihydroxy-5beta-cholanate [cytosol] + ATP [cytosol] + H2O [cytosol] -> ADP [cytosol] + H+ [cytosol] + Pi [cytosol] + 3alpha,12alpha-dihydroxy-5beta-cholanate [extracellular]
   Genes: ABCB11 or ABCC3 or ABCC11

2831. Transport of 13(S)-HPODE, Active (MAR10016)
   13(S)-HPODE [cytosol] + ATP [cytosol] + H2O [cytosol] -> ADP [cytosol] + H+ [cytosol] + Pi [cytosol] + 13(S)-HPODE [extracellular]
   Evidence: PMID 9831619, 5555776, 23104810 Closed in the default model.

2832. Transport of 13(S)-HPODE, Diffusion (MAR10017)
   13(S)-HPODE [cytosol] <-> 13(S)-HPODE [extracellular]

2833. Transport of 5(S)-HETE, Active Transport (MAR10018)
   5(S)-HETE [cytosol] + ATP [cytosol] + H2O [cytosol] -> ADP [cytosol] + H+ [cytosol] + Pi [cytosol] + 5(S)-HETE [extracellular]
   Evidence: PMID 9831619, 5555776, 23104810 Closed in the default model.

2834. Transport of 5(S)-HETE, Diffusion (MAR10019)
   5(S)-HETE [cytosol] <-> 5(S)-HETE [extracellular]

2835. Transport of Taurodeoxycholate (MAR10020)
   ATP [cytosol] + H2O [cytosol] + taurodeoxycholate [cytosol] -> ADP [cytosol] + H+ [cytosol] + Pi [cytosol] + taurodeoxycholate [extracellular]
   Genes: ABCB11 or ABCC3 or ABCC11

2836. Transport of Prostaglandin A2, Intracellular (MAR10032)
   prostaglandin A2 [mitochondria] -> prostaglandin A2 [cytosol] Closed in the default model.

2837. Transport of Prostaglandin J2, Diffusion (MAR10135)
   prostaglandin J2 [cytosol] -> prostaglandin J2 [extracellular] Closed in the default model.

2838. Transport of Lipoxin A4, Proton Symport (MAR10136)
   H+ [cytosol] + lipoxin A4 [cytosol] <-> H+ [extracellular] + lipoxin A4 [extracellular]
   Evidence: PMID 7810593

2839. Transport of Lipoxin B4, Proton Symport (MAR10137)
   H+ [cytosol] + lipoxin B4 [cytosol] -> H+ [extracellular] + lipoxin B4 [extracellular]
   Evidence: PMID 7810593 Closed in the default model.

2840. Transport of Anandamide, Diffusion (MAR10140)
   anandamide [cytosol] <-> anandamide [extracellular]
   Evidence: PMID 15979096, 15930521

2841. Transport of 5, 6-EET, Active Transport (MAR10141)
   5,6-EET [cytosol] + ATP [cytosol] + H2O [cytosol] -> ADP [cytosol] + H+ [cytosol] + Pi [cytosol] + 5,6-EET [extracellular]
   Evidence: PMID 9831619, 5555776, 23104810 Closed in the default model.

2842. Transport of 5, 6-EET, Diffusion (MAR10142)
   5,6-EET [cytosol] <-> 5,6-EET [extracellular]

2843. Transport of 8, 9-EET, Diffusion (MAR10143)
   8,9-EET [cytosol] <-> 8,9-EET [extracellular]

2844. Transport of 8, 9-EET, Active Transport (MAR10144)
   8,9-EET [cytosol] + ATP [cytosol] + H2O [cytosol] -> ADP [cytosol] + H+ [cytosol] + Pi [cytosol] + 8,9-EET [extracellular]
   Evidence: PMID 9831619, 5555776, 23104810 Closed in the default model.

2845. Transport of 9 (10)-Epome, Active Transport (MAR10148)
   9(10)-EpOME [cytosol] + ATP [cytosol] + H2O [cytosol] -> ADP [cytosol] + H+ [cytosol] + Pi [cytosol] + 9(10)-EpOME [extracellular]
   Evidence: PMID 9831619, 5555776, 23104810 Closed in the default model.

2846. Transport of 9 (10)-Epome, Diffusion (MAR10149)
   9(10)-EpOME [cytosol] <-> 9(10)-EpOME [extracellular]

2847. Transport of 12 (13)-Epome, FATP (MAR10150)
   12(13)-EpOME [cytosol] + ATP [cytosol] + H2O [cytosol] -> ADP [cytosol] + H+ [cytosol] + Pi [cytosol] + 12(13)-EpOME [extracellular]
   Evidence: PMID 9831619, 5555776, 23104810 Closed in the default model.

2848. Transport of 12 (13)-Epome, Diffusion (MAR10151)
   12(13)-EpOME [cytosol] <-> 12(13)-EpOME [extracellular]

2849. Transport of 6-Oxo-Prostaglandin F1Alpha, Intracellular (MAR10153)
   6-oxo-prostaglandin F1alpha [endoplasmic reticulum] <-> 6-oxo-prostaglandin F1alpha [cytosol]

2850. Transport of 5Beta-Cholestane-3Alpha, 7Alpha, 12Alpha, 24S, 25-Pentol, Active Transport (MAR10155)
   ATP [cytosol] + H2O [cytosol] + 5beta-cholestane-3alpha,7alpha,12alpha,24s,25-pentol [cytosol] -> ADP [cytosol] + H+ [cytosol] + Pi [cytosol] + 5beta-cholestane-3alpha,7alpha,12alpha,24s,25-pentol [extracellular]
   Genes: ABCB11 or ABCC3 or ABCC11

2851. Active Transport of 8-Dehydrocholesterol (MAR10157)
   ATP [cytosol] + H2O [cytosol] + 8-Dehydrocholesterol [cytosol] -> ADP [cytosol] + H+ [cytosol] + Pi [cytosol] + 8-Dehydrocholesterol [extracellular] Closed in the default model.

2852. Transport of 8-Dehydrocholesterol, Diffusion (MAR10158)
   8-Dehydrocholesterol [cytosol] -> 8-Dehydrocholesterol [extracellular] Closed in the default model.

2853. Transport of Acetyl-Alanine (MAR10159)
   N-acetyl-L-alanine [cytosol] -> N-acetyl-L-alanine [extracellular] Closed in the default model.

2854. Transport of N-Acetyl-L-Asparagine (MAR10160)
   N-acetyl-L-asparagine [cytosol] -> N-acetyl-L-asparagine [extracellular] Closed in the default model.

2855. Transport for Beta-Hydroxy-Beta-Methylbutyrate (MAR10161)
   beta-hydroxy-beta-methylbutyrate [cytosol] <-> beta-hydroxy-beta-methylbutyrate [extracellular]

2856. Transport of 6-Trans-Leukotriene B4, Active Transport (MAR10163)
   6-trans-LTB4 [cytosol] + ATP [cytosol] + H2O [cytosol] -> ADP [cytosol] + H+ [cytosol] + Pi [cytosol] + 6-trans-LTB4 [extracellular]
   Evidence: PMID 7966417

2857. Transport of Cis, Cis-11, 14-Eicosadienoyl Coenzyme A, Active Transport (MAR10166)
   ATP [cytosol] + H2O [cytosol] + Cis,Cis-11,14-Eicosadienoic Acid [cytosol] -> ADP [cytosol] + H+ [cytosol] + Pi [cytosol] + Cis,Cis-11,14-Eicosadienoic Acid [extracellular]
   Evidence: PMID 24653705, 9831619, 5555776, 23104810 Closed in the default model.

2858. Transport of Cis, Cis-11, 14-Eicosadienoyl Coenzyme A, Diffusion (MAR10167)
   Cis,Cis-11,14-Eicosadienoic Acid [cytosol] <-> Cis,Cis-11,14-Eicosadienoic Acid [extracellular]

2859. Transport of Androsterone Sulfate (MAR10169)
   androsterone sulfate [cytosol] <-> androsterone sulfate [extracellular]
   Evidence: PMID 20649839, 16317684

2860. Transport of 5, 12, 20-Trihete, Active Transport (MAR10170)
   5,12,20-TriHETE [cytosol] + ATP [cytosol] + H2O [cytosol] -> ADP [cytosol] + H+ [cytosol] + Pi [cytosol] + 5,12,20-TriHETE [extracellular]
   Evidence: PMID 7966417 Closed in the default model.

2861. Transport of Leukotriene B5, Active Transport (MAR10172)
   ATP [cytosol] + H2O [cytosol] + leukotriene B5 [cytosol] -> ADP [cytosol] + H+ [cytosol] + Pi [cytosol] + leukotriene B5 [extracellular]
   Evidence: PMID 7966417

2862. Intracellular Transport of Cortisone (MAR10175)
   cortisone [endoplasmic reticulum] -> cortisone [cytosol]
   Evidence: PMID 20649839, 16317684 Closed in the default model.

2863. Extracellular Transport of Cortisone (MAR10174)
   cortisone [cytosol] <-> cortisone [extracellular]
   Evidence: PMID 20649839, 16317684

2864. Transport of Dodecanedioic Acid by FATP (MAR10176)
   ATP [cytosol] + H2O [cytosol] + Dodecanedioic Acid [cytosol] -> ADP [cytosol] + H+ [cytosol] + Pi [cytosol] + Dodecanedioic Acid [extracellular]
   Evidence: PMID 24653705, 9831619, 5555776, 23104810 Closed in the default model.

2865. Transport of Dodecanedioic Acid by Diffusion (MAR10177)
   Dodecanedioic Acid [cytosol] <-> Dodecanedioic Acid [extracellular]

2866. Transport of N-Formimidoyl-L-Glutamate (MAR10355)
   N-formimino-L-glutamate [cytosol] <-> N-formimino-L-glutamate [extracellular]

2867. Transport of Galactitol (MAR10356)
   galactitol [cytosol] <-> galactitol [extracellular]

2868. Transport of Glycerol-2-Phosphate (MAR10359)
   2 H+ [cytosol] + Glycerol 2-Phosphate [cytosol] -> 2 H+ [extracellular] + Glycerol 2-Phosphate [extracellular] Closed in the default model.

2869. Transport of Methylmalonate, Antiport with Phsophate (MAR10366)
   methylmalonate [cytosol] + Pi [extracellular] -> Pi [cytosol] + methylmalonate [extracellular]
   Evidence: PMID 18213522 Closed in the default model.

2870. Transport of Hexadecanediocacid by FATP (MAR10368)
   ATP [cytosol] + H2O [cytosol] + Hexadecanediocacid [cytosol] -> ADP [cytosol] + H+ [cytosol] + Pi [cytosol] + Hexadecanediocacid [extracellular]
   Evidence: PMID 24653705, 9831619, 5555776, 23104810 Closed in the default model.

2871. Transport of Hexadecanediocacid by Diffusion (MAR10369)
   Hexadecanediocacid [cytosol] <-> Hexadecanediocacid [extracellular]
   Evidence: PMID 10331655, 11478366

2872. Transport of Homogentisate (MAR10370)
   homogentisate [cytosol] <-> homogentisate [extracellular]

2873. Transport of Homocitrulline (MAR10372)
   Homocitrulline [cytosol] <-> Homocitrulline [extracellular]

2874. 3- (3-Hydroxyphenyl)Propionate Transport via Proton Symport, Reversible into Caco 2 Cells (MAR10373)
   H+ [extracellular] + 3-(3-Hydroxy-Phenyl)Propionate [extracellular] <-> H+ [cytosol] + 3-(3-Hydroxy-Phenyl)Propionate [cytosol]
   Evidence: PMID 15479001, 12663291, 12739169

2875. Transport of Hexanoate, Peroxisome (MAR10376)
   hexanoyl-CoA [peroxisome] -> hexanoyl-CoA [cytosol] Closed in the default model.

2876. MAR00169
   hexanoyl-CoA [cytosol] <-> hexanoyl-CoA [mitochondria]
   Genes: DBI

2877. Transport of Hexanoate, Cytosol (MAR10375)
   hexanoyl-CoA [cytosol] <-> hexanoyl-CoA [extracellular]

2878. Transport of W-Carboxy Leukotriene B4, Active Transport (MAR10380)
   20-COOH-LTB4 [cytosol] + ATP [cytosol] + H2O [cytosol] -> ADP [cytosol] + H+ [cytosol] + Pi [cytosol] + 20-COOH-LTB4 [extracellular]
   Evidence: PMID 7966417 Closed in the default model.